A KEGG organism pathway
Organism: Octadecabacter temperatus (Prokaryotes > Bacteria > Alphaproteobacteria > Octadecabacter)
Derived from the reference map by orthology, which does not show that the pathway is active here.

Reaction sequence 1
Step 1: Acetyl-CoA <=> Acetoacetyl-CoA. 2 Acetyl-CoA <=> CoA + Acetoacetyl-CoA (R00238, EC 2.3.1.9). Catalysed by acetyl-CoA C-acetyltransferase: fadA_1 (OSB_22780), fadA_2 (OSB_26190), phbA (OSB_29390).
Step 2: Acetoacetyl-CoA <=> (R)-3-Hydroxybutanoyl-CoA. (R)-3-Hydroxybutanoyl-CoA + NADP+ <=> Acetoacetyl-CoA + NADPH + H+ (R01977, EC 1.1.1.36). Catalysed by acetoacetyl-CoA reductase: phbB (OSB_29380).
Step 3: (R)-3-Hydroxybutanoyl-CoA <=> Crotonoyl-CoA. (R)-3-Hydroxybutanoyl-CoA <=> Crotonoyl-CoA + H2O (R03027, EC 4.2.1.55). Catalysed by 3-hydroxybutyryl-CoA dehydratase: phaJ (OSB_06610).
Step 4: Crotonoyl-CoA => (2S)-Ethylmalonyl-CoA. (2S)-Ethylmalonyl-CoA + NADP+ <=> Crotonoyl-CoA + CO2 + NADPH + H+ (R09291, EC 1.3.1.85). Catalysed by crotonyl-CoA carboxylase/reductase: ccrA2 (OSB_04920).
Step 5: (2S)-Ethylmalonyl-CoA <=> (2R)-Ethylmalonyl-CoA (R09979, EC 5.1.99.1). Catalysed by methylmalonyl-CoA/ethylmalonyl-CoA epimerase: OSB_23640.
Step 6: (2R)-Ethylmalonyl-CoA <=> (2S)-Methylsuccinyl-CoA (R09292, EC 5.4.99.63). Catalysed by ethylmalonyl-CoA mutase: mutB (OSB_04900).
Step 7: (2S)-Methylsuccinyl-CoA => 2-Methylfumaryl-CoA. (2S)-Methylsuccinyl-CoA + Electron-transferring flavoprotein <=> 2-Methylfumaryl-CoA + Reduced electron-transferring flavoprotein (R09293, EC 1.3.8.12). Catalysed by (2S)-methylsuccinyl-CoA dehydrogenase: mmgC_1 (OSB_02210).
Step 8: 2-Methylfumaryl-CoA <=> L-erythro-3-Methylmalyl-CoA. L-erythro-3-Methylmalyl-CoA <=> 2-Methylfumaryl-CoA + H2O (R05076, EC 4.2.1.148). Catalysed by 2-methylfumaryl-CoA hydratase: OSB_04790.
Step 9: L-erythro-3-Methylmalyl-CoA <=> Propanoyl-CoA + Glyoxylate. Propanoyl-CoA + Glyoxylate <=> L-erythro-3-Methylmalyl-CoA (R00934, EC 4.1.3.24). Catalysed by malyl-CoA/(S)-citramalyl-CoA lyase: mcl1 (OSB_28710).
Step 10: Glyoxylate <=> L-Malyl-CoA. L-Malyl-CoA <=> Acetyl-CoA + Glyoxylate (R00473, EC 4.1.3.24). Catalysed by malyl-CoA/(S)-citramalyl-CoA lyase: mcl1.
Step 11: L-Malyl-CoA => (S)-Malate. L-Malyl-CoA + H2O <=> (S)-Malate + CoA (R10612, EC 3.1.2.30). Catalysed by (3S)-malyl-CoA thioesterase: mcl2 (OSB_04760).
Step 12: From the product of step 9: Propanoyl-CoA => (S)-Methylmalonyl-CoA. ATP + Propanoyl-CoA + HCO3- <=> ADP + Orthophosphate + (S)-Methylmalonyl-CoA (R01859, EC 6.4.1.3). Catalysed by propionyl-CoA carboxylase alpha subunit: accA1 (OSB_22260); propionyl-CoA carboxylase beta subunit: accD5 (OSB_22310).
Step 13: (S)-Methylmalonyl-CoA => (R)-Methylmalonyl-CoA. (R)-Methylmalonyl-CoA <=> (S)-Methylmalonyl-CoA (R02765, EC 5.1.99.1). Catalysed by methylmalonyl-CoA/ethylmalonyl-CoA epimerase: OSB_23640.
Step 14: (R)-Methylmalonyl-CoA <=> Succinyl-CoA (R00833, EC 5.4.99.2). Catalysed by methylmalonyl-CoA mutase: scpA_2 (OSB_22240).

Reaction sequence 2
Step 1: beta-D-Glucose 6-phosphate => D-Glucono-1,5-lactone 6-phosphate. beta-D-Glucose 6-phosphate + NADP+ <=> D-Glucono-1,5-lactone 6-phosphate + NADPH + H+ (R02736, EC 1.1.1.363, 1.1.1.49). Catalysed by glucose-6-phosphate 1-dehydrogenase: zwf (OSB_16120). Alternatively: beta-D-Glucose 6-phosphate + NAD+ <=> D-Glucono-1,5-lactone 6-phosphate + NADH + H+ (R10907, EC 1.1.1.363). Catalysed by glucose-6-phosphate 1-dehydrogenase: zwf.
Step 2: D-Glucono-1,5-lactone 6-phosphate => 6-Phospho-D-gluconate. D-Glucono-1,5-lactone 6-phosphate + H2O <=> 6-Phospho-D-gluconate (R02035, EC 3.1.1.31). Catalysed by 6-phosphogluconolactonase: pgl (OSB_16110).
Step 3: 6-Phospho-D-gluconate => D-Ribulose 5-phosphate. 6-Phospho-D-gluconate + NADP+ <=> D-Ribulose 5-phosphate + CO2 + NADPH + H+ (R01528, EC 1.1.1.44). Catalysed by 6-phosphogluconate dehydrogenase: gndA (OSB_23250). Alternatively: 6-Phospho-D-gluconate + NAD+ <=> D-Ribulose 5-phosphate + CO2 + NADH + H+ (R10221, EC 1.1.1.343). Catalysed by 6-phosphogluconate dehydrogenase: gndA.
Step 4: D-Ribulose 5-phosphate <=> D-Xylulose 5-phosphate (R01529, EC 5.1.3.1). Catalysed by ribulose-phosphate 3-epimerase: rpe (OSB_27040).
Step 5: From the product of step 3: D-Ribulose 5-phosphate <=> D-Ribose 5-phosphate. D-Ribose 5-phosphate <=> D-Ribulose 5-phosphate (R01056, EC 5.3.1.6). Catalysed by ribose 5-phosphate isomerase A: rpiA (OSB_10390); ribose 5-phosphate isomerase B: rpiB (OSB_09620).
Step 6: D-Ribose 5-phosphate + D-Xylulose 5-phosphate <=> Sedoheptulose 7-phosphate + D-Glyceraldehyde 3-phosphate. Sedoheptulose 7-phosphate + D-Glyceraldehyde 3-phosphate <=> D-Ribose 5-phosphate + D-Xylulose 5-phosphate (R01641, EC 2.2.1.1). Catalysed by transketolase: tktA (OSB_16870).
Step 7: Sedoheptulose 7-phosphate + D-Glyceraldehyde 3-phosphate <=> D-Erythrose 4-phosphate + D-Fructose 6-phosphate (R08575, EC 2.2.1.2). Catalysed by transaldolase: tal (OSB_06930).
Step 8: D-Erythrose 4-phosphate + D-Xylulose 5-phosphate <=> D-Fructose 6-phosphate + D-Glyceraldehyde 3-phosphate. D-Fructose 6-phosphate + D-Glyceraldehyde 3-phosphate <=> D-Erythrose 4-phosphate + D-Xylulose 5-phosphate (R01067, EC 2.2.1.1). Catalysed by transketolase: tktA.
Step 9: D-Fructose 6-phosphate <=> alpha-D-Glucose 6-phosphate. alpha-D-Glucose 6-phosphate <=> D-Fructose 6-phosphate (R13199, EC 5.3.1.9). Catalysed by glucose-6-phosphate isomerase: pgi (OSB_16100).
Step 10: alpha-D-Glucose 6-phosphate <=> beta-D-Glucose 6-phosphate (R02739, EC 5.3.1.9). Catalysed by glucose-6-phosphate isomerase: pgi.

Reaction sequence 3
Step 1: Acetyl-CoA + Oxaloacetate <=> Citrate. Citrate + CoA <=> Acetyl-CoA + H2O + Oxaloacetate (R00351, EC 2.3.3.1). Catalysed by citrate synthase: gltA (OSB_16680).
Step 2: Citrate => Isocitrate. Citrate <=> cis-Aconitate + H2O (R01325, EC 4.2.1.3). Catalysed by aconitate hydratase 2 / 2-methylisocitrate dehydratase: acnB (OSB_33140); aconitate hydratase A / 2-methylisocitrate dehydratase: acnA (OSB_19920). Then: Isocitrate <=> cis-Aconitate + H2O (R01900, EC 4.2.1.3). Catalysed by aconitate hydratase 2 / 2-methylisocitrate dehydratase: acnB; aconitate hydratase A / 2-methylisocitrate dehydratase: acnA. Alternatively: Citrate <=> Isocitrate (R01324, EC 4.2.1.3). Catalysed by aconitate hydratase 2 / 2-methylisocitrate dehydratase: acnB; aconitate hydratase A / 2-methylisocitrate dehydratase: acnA.
Step 3: Isocitrate => 2-Oxoglutarate. Isocitrate + NADP+ <=> Oxalosuccinate + NADPH + H+ (R01899, EC 1.1.1.42). Catalysed by isocitrate dehydrogenase: icd_1 (OSB_03930), icd_2 (OSB_13380). Then: Oxalosuccinate <=> 2-Oxoglutarate + CO2 (R00268, EC 1.1.1.42). Catalysed by isocitrate dehydrogenase: icd_1, icd_2. Alternatively: Isocitrate + NADP+ <=> 2-Oxoglutarate + CO2 + NADPH + H+ (R00267, EC 1.1.1.42). Catalysed by isocitrate dehydrogenase: icd_1, icd_2.
Step 4: 2-Oxoglutarate + Enzyme N6-(lipoyl)lysine => [Dihydrolipoyllysine-residue succinyltransferase] S-succinyldihydrolipoyllysine. 2-Oxoglutarate + Thiamin diphosphate <=> 3-Carboxy-1-hydroxypropyl-ThPP + CO2 (R00621, EC 1.2.4.2). Catalysed by 2-oxoglutarate dehydrogenase E1 component: sucA (OSB_04650). Then: 3-Carboxy-1-hydroxypropyl-ThPP + Enzyme N6-(lipoyl)lysine <=> [Dihydrolipoyllysine-residue succinyltransferase] S-succinyldihydrolipoyllysine + Thiamin diphosphate (R03316, EC 1.2.4.2). Catalysed by 2-oxoglutarate dehydrogenase E1 component: sucA. Alternatively: 2-Oxoglutarate + Enzyme N6-(lipoyl)lysine <=> [Dihydrolipoyllysine-residue succinyltransferase] S-succinyldihydrolipoyllysine + CO2 (R01700, EC 1.2.4.2). Catalysed by 2-oxoglutarate dehydrogenase E1 component: sucA.
Step 5: [Dihydrolipoyllysine-residue succinyltransferase] S-succinyldihydrolipoyllysine => Succinyl-CoA + Enzyme N6-(dihydrolipoyl)lysine. Succinyl-CoA + Enzyme N6-(dihydrolipoyl)lysine <=> CoA + [Dihydrolipoyllysine-residue succinyltransferase] S-succinyldihydrolipoyllysine (R02570, EC 2.3.1.61). Catalysed by 2-oxoglutarate dehydrogenase E2 component (dihydrolipoamide succinyltransferase): sucB (OSB_04640).
Step 6: Enzyme N6-(dihydrolipoyl)lysine => Enzyme N6-(lipoyl)lysine. Enzyme N6-(dihydrolipoyl)lysine + NAD+ <=> Enzyme N6-(lipoyl)lysine + NADH + H+ (R07618, EC 1.8.1.4). Catalysed by dihydrolipoyl dehydrogenase: lpd3 (OSB_04600), lpd (OSB_17050).
Step 7: Succinyl-CoA <=> Succinate. ATP + Succinate + CoA <=> ADP + Orthophosphate + Succinyl-CoA (R00405, EC 6.2.1.5). Catalysed by succinyl-CoA synthetase alpha subunit: sucD (OSB_04660); succinyl-CoA synthetase beta subunit: sucC (OSB_04690).
Step 8: Succinate <=> Fumarate. Quinone + Succinate <=> Hydroquinone + Fumarate (R02164, EC 1.3.5.1). Catalysed by succinate dehydrogenase flavoprotein subunit: sdhA (OSB_04820); succinate dehydrogenase iron-sulfur subunit: sdhB (OSB_04850); succinate dehydrogenase cytochrome b subunit: OSB_04800; succinate dehydrogenase membrane anchor subunit: OSB_04810.
Step 9: Fumarate <=> (S)-Malate. (S)-Malate <=> Fumarate + H2O (R01082, EC 4.2.1.2). Catalysed by fumarate hydratase, class II: fumC (OSB_17590).
Step 10: (S)-Malate <=> Oxaloacetate. (S)-Malate + NAD+ <=> Oxaloacetate + NADH + H+ (R00342, EC 1.1.1.37). Catalysed by malate dehydrogenase: mdh (OSB_04730).

Reaction sequence 4
Step 1: Glycerone phosphate <=> D-Glyceraldehyde 3-phosphate. D-Glyceraldehyde 3-phosphate <=> Glycerone phosphate (R01015, EC 5.3.1.1). Catalysed by triosephosphate isomerase (TIM): tpiA (OSB_17510).
Step 2: D-Glyceraldehyde 3-phosphate <=> 3-Phospho-D-glyceroyl phosphate. D-Glyceraldehyde 3-phosphate + Orthophosphate + NAD+ <=> 3-Phospho-D-glyceroyl phosphate + NADH + H+ (R01061, EC 1.2.1.12). Catalysed by glyceraldehyde 3-phosphate dehydrogenase (phosphorylating): gap (OSB_16900), gapA (OSB_16930).
Step 3: 3-Phospho-D-glyceroyl phosphate <=> 3-Phospho-D-glycerate. ATP + 3-Phospho-D-glycerate <=> ADP + 3-Phospho-D-glyceroyl phosphate (R01512, EC 2.7.2.3). Catalysed by phosphoglycerate kinase: pgk (OSB_19320).
Step 4: 3-Phospho-D-glycerate <=> 2-Phospho-D-glycerate. 2-Phospho-D-glycerate <=> 3-Phospho-D-glycerate (R01518, EC 5.4.2.12). Catalysed by 2,3-bisphosphoglycerate-independent phosphoglycerate mutase: gpmI (OSB_00820).
Step 5: 2-Phospho-D-glycerate <=> Phosphoenolpyruvate. 2-Phospho-D-glycerate <=> Phosphoenolpyruvate + H2O (R00658, EC 4.2.1.11). Catalysed by enolase 1/2/3: eno (OSB_16380).
Step 6: Phosphoenolpyruvate => Pyruvate. ATP + Pyruvate <=> ADP + Phosphoenolpyruvate (R00200, EC 2.7.1.40). Catalysed by pyruvate kinase: ttuE (OSB_28620).

Reaction sequence 5
Step 1: beta-D-Glucose 6-phosphate => D-Glucono-1,5-lactone 6-phosphate. Reaction R02736 (zwf), as in step 1 of reaction sequence 2.
Step 2: D-Glucono-1,5-lactone 6-phosphate => 6-Phospho-D-gluconate. Reaction R02035 (pgl), as in step 2 of reaction sequence 2.
Step 3: 6-Phospho-D-gluconate => 2-Dehydro-3-deoxy-6-phospho-D-gluconate. 6-Phospho-D-gluconate <=> 2-Dehydro-3-deoxy-6-phospho-D-gluconate + H2O (R02036, EC 4.2.1.12). Catalysed by phosphogluconate dehydratase: edd (OSB_18970).
Step 4: 2-Dehydro-3-deoxy-6-phospho-D-gluconate <=> D-Glyceraldehyde 3-phosphate + Pyruvate (R05605, EC 4.1.2.14). Catalysed by 2-dehydro-3-deoxyphosphogluconate aldolase / (4S)-4-hydroxy-2-oxoglutarate aldolase: eda (OSB_18980).

Reaction sequence 6
Step 1: 3-Phospho-D-glycerate => 3-Phosphonooxypyruvate. 3-Phospho-D-glycerate + NAD+ <=> 3-Phosphonooxypyruvate + NADH + H+ (R01513, EC 1.1.1.95). Catalysed by D-3-phosphoglycerate dehydrogenase / 2-oxoglutarate reductase: serA (OSB_00290).
Step 2: 3-Phosphonooxypyruvate => O-Phospho-L-serine. O-Phospho-L-serine + 2-Oxoglutarate <=> 3-Phosphonooxypyruvate + L-Glutamate (R04173, EC 2.6.1.52). Catalysed by phosphoserine aminotransferase: serC (OSB_00300).
Step 3: O-Phospho-L-serine => L-Serine. O-Phospho-L-serine + H2O <=> L-Serine + Orthophosphate (R00582, EC 3.1.3.3). Catalysed by phosphoserine phosphatase: serB (OSB_00600).

Reaction sequence 7
Step 1: L-Serine => O-Acetyl-L-serine. L-Serine + Acetyl-CoA <=> O-Acetyl-L-serine + CoA (R00586, EC 2.3.1.30). Catalysed by serine O-acetyltransferase: cysE (OSB_19390).
Step 2: O-Acetyl-L-serine + Hydrogen sulfide => L-Cysteine. O-Acetyl-L-serine + Hydrogen sulfide <=> L-Cysteine + Acetate (R00897, EC 2.5.1.47). Catalysed by cysteine synthase: mccA (OSB_12970).

Reaction sequence 8
Step 1: (S)-Malate <=> Pyruvate + CO2. (S)-Malate + NADP+ <=> Pyruvate + CO2 + NADPH + H+ (R00216, EC 1.1.1.40). Catalysed by malate dehydrogenase (oxaloacetate-decarboxylating)(NADP+): maeA (OSB_21690), maeB (OSB_23010), tme (OSB_31970).
Step 2: Pyruvate => Phosphoenolpyruvate. ATP + Pyruvate + Orthophosphate <=> AMP + Phosphoenolpyruvate + Diphosphate (R00206, EC 2.7.9.1). Catalysed by pyruvate, orthophosphate dikinase: ppdK (OSB_09690).

Reaction sequence 9 (genes listed for only part of it)
Step 1: Acetyl-CoA => Malonyl-CoA. ATP + Acetyl-CoA + HCO3- <=> ADP + Orthophosphate + Malonyl-CoA (R00742, EC 6.4.1.2). Catalysed by acetyl-CoA carboxylase, biotin carboxylase subunit: accC (OSB_11780); acetyl-CoA carboxylase carboxyl transferase subunit alpha: accA_1 (OSB_06050), accA_2 (OSB_28810); acetyl-CoA carboxylase carboxyl transferase subunit beta: accD (OSB_01230); acetyl-CoA carboxylase biotin carboxyl carrier protein: accB (OSB_11790).
Step 2: Malonyl-CoA => 3-Oxopropanoate. Reaction R00740. No gene is listed for this step.
Step 3: 3-Oxopropanoate => 3-Hydroxypropanoate. Reaction R09289. No gene is listed for this step.
Step 4: 3-Hydroxypropanoate => 3-Hydroxypropionyl-CoA. Reaction R09286. No gene is listed for this step.
Step 5: 3-Hydroxypropionyl-CoA => Propenoyl-CoA. 3-Hydroxypropionyl-CoA <=> Propenoyl-CoA + H2O (R03045, EC 4.2.1.17). Catalysed by 3-hydroxyacyl-CoA dehydrogenase / enoyl-CoA hydratase / 3-hydroxybutyryl-CoA epimerase: fadJ (OSB_22790).
Step 6: Propenoyl-CoA => Propanoyl-CoA. Reaction R00919. No gene is listed for this step.
Step 7: Propanoyl-CoA => (S)-Methylmalonyl-CoA. Reaction R01859 (accA1, accD5), as in step 12 of reaction sequence 1.
Step 8: (S)-Methylmalonyl-CoA => (R)-Methylmalonyl-CoA. Reaction R02765 (OSB_23640), as in step 13 of reaction sequence 1.
Step 9: (R)-Methylmalonyl-CoA => Succinyl-CoA. Reaction R00833 (scpA_2), as in step 14 of reaction sequence 1.
Step 10: Succinyl-CoA <=> Succinate. Reaction R00406. No gene is listed for this step.
Step 11: Succinate <=> Fumarate. Reaction R02164 (sdhA, sdhB, OSB_04800, OSB_04810), as in step 8 of reaction sequence 3.
Step 12: Fumarate <=> (S)-Malate. Reaction R01082 (fumC), as in step 9 of reaction sequence 3.
Step 13: (S)-Malate <=> L-Malyl-CoA. Reaction R00406. No gene is listed for this step.
Step 14: L-Malyl-CoA <=> Acetyl-CoA + Glyoxylate. Reaction R00473 (mcl1), as in step 10 of reaction sequence 1.
Step 15: From the product of step 6: Propanoyl-CoA <=> L-erythro-3-Methylmalyl-CoA. Reaction R00934 (mcl1), as in step 9 of reaction sequence 1.
Step 16: L-erythro-3-Methylmalyl-CoA <=> 2-Methylfumaryl-CoA. Reaction R05076 (OSB_04790), as in step 8 of reaction sequence 1.
Step 17: 2-Methylfumaryl-CoA => 3-Methylfumaryl-CoA. Reaction R09283. No gene is listed for this step.
Step 18: 3-Methylfumaryl-CoA => (3S)-Citramalyl-CoA. 3-Methylfumaryl-CoA + H2O <=> (3S)-Citramalyl-CoA (R09282, EC 4.2.1.153). Catalysed by 3-methylfumaryl-CoA hydratase: OSB_01640.
Step 19: (3S)-Citramalyl-CoA <=> Acetyl-CoA + Pyruvate (R00237, EC 4.1.3.25). Catalysed by malyl-CoA/(S)-citramalyl-CoA lyase: mcl1.

Reaction sequence 10 (genes listed for only part of it)
Step 1: CO2 + D-Ribulose 1,5-bisphosphate => 3-Phospho-D-glycerate. Reaction R00024. No gene is listed for this step.
Step 2: 3-Phospho-D-glycerate <=> 3-Phospho-D-glyceroyl phosphate. Reaction R01512 (pgk), as in step 3 of reaction sequence 4.
Step 3: 3-Phospho-D-glyceroyl phosphate <=> D-Glyceraldehyde 3-phosphate. Reaction R01061 (gap, gapA), as in step 2 of reaction sequence 4.
Step 4: D-Glyceraldehyde 3-phosphate <=> Glycerone phosphate. Reaction R01015 (tpiA), as in step 1 of reaction sequence 4.
Step 5: D-Glyceraldehyde 3-phosphate + Glycerone phosphate <=> D-Fructose 1,6-bisphosphate. D-Fructose 1,6-bisphosphate <=> Glycerone phosphate + D-Glyceraldehyde 3-phosphate (R01068, EC 4.1.2.13). Catalysed by fructose-bisphosphate aldolase, class I: fda (OSB_19330); fructose-bisphosphate aldolase, class II: fba (OSB_26470).
Step 6: D-Fructose 1,6-bisphosphate => D-Fructose 6-phosphate. D-Fructose 1,6-bisphosphate + H2O <=> D-Fructose 6-phosphate + Orthophosphate (R00762, EC 3.1.3.11). Catalysed by fructose-1,6-bisphosphatase II / sedoheptulose-1,7-bisphosphatase: glpX (OSB_22590).
Step 7: D-Fructose 6-phosphate + D-Glyceraldehyde 3-phosphate <=> D-Erythrose 4-phosphate + D-Xylulose 5-phosphate. Reaction R01067 (tktA), as in step 8 of reaction sequence 2.
Step 8: D-Erythrose 4-phosphate + Glycerone phosphate => Sedoheptulose 1,7-bisphosphate. Sedoheptulose 1,7-bisphosphate <=> Glycerone phosphate + D-Erythrose 4-phosphate (R01829, EC 4.1.2.13). Catalysed by fructose-bisphosphate aldolase, class I: fda; fructose-bisphosphate aldolase, class II: fba.
Step 9: From the product of step 7: D-Erythrose 4-phosphate + D-Fructose 6-phosphate <=> Sedoheptulose 7-phosphate + D-Glyceraldehyde 3-phosphate. Reaction R08575 (tal), as in step 7 of reaction sequence 2.
Step 10: From the product of step 8: Sedoheptulose 1,7-bisphosphate => Sedoheptulose 7-phosphate. Sedoheptulose 1,7-bisphosphate + H2O <=> Sedoheptulose 7-phosphate + Orthophosphate (R01845, EC 3.1.3.11, 3.1.3.37). Catalysed by fructose-1,6-bisphosphatase II / sedoheptulose-1,7-bisphosphatase: glpX.
Step 11: Sedoheptulose 7-phosphate + D-Glyceraldehyde 3-phosphate <=> D-Ribose 5-phosphate + D-Xylulose 5-phosphate. Reaction R01641 (tktA), as in step 6 of reaction sequence 2.
Step 12: D-Ribose 5-phosphate <=> D-Ribulose 5-phosphate. Reaction R01056 (rpiA, rpiB), as in step 5 of reaction sequence 2.
Step 13: From the product of step 11: D-Xylulose 5-phosphate <=> D-Ribulose 5-phosphate. Reaction R01529 (rpe), as in step 4 of reaction sequence 2.
Step 14: D-Ribulose 5-phosphate => D-Ribulose 1,5-bisphosphate. Reaction R01523. No gene is listed for this step.

Reaction sequence 11 (genes listed for only part of it)
Step 1: Glycine => L-Serine. 5,10-Methylenetetrahydrofolate + Glycine + H2O <=> Tetrahydrofolate + L-Serine (R00945, EC 2.1.2.1). Catalysed by glycine hydroxymethyltransferase: glyA1 (OSB_23070), OSB_33080.
Step 2: L-Serine => Hydroxypyruvate. L-Serine + Glyoxylate <=> Hydroxypyruvate + Glycine (R00588, EC 2.6.1.45). Catalysed by alanine-glyoxylate transaminase / serine-glyoxylate transaminase / serine-pyruvate transaminase: OSB_08310.
Step 3: Hydroxypyruvate => D-Glycerate. Reaction R01388. No gene is listed for this step.
Step 4: D-Glycerate => 2-Phospho-D-glycerate. D-Glycerate + ATP <=> 2-Phospho-D-glycerate + ADP (R08572, EC 2.7.1.165). Catalysed by glycerate 2-kinase: ttuD_1 (OSB_03590), ttuD_2 (OSB_26830).
Step 5: 2-Phospho-D-glycerate <=> Phosphoenolpyruvate. Reaction R00658 (eno), as in step 5 of reaction sequence 4.
Step 6: Phosphoenolpyruvate => Oxaloacetate. Reaction R00345. No gene is listed for this step.
Step 7: Oxaloacetate <=> (S)-Malate. Reaction R00342 (mdh), as in step 10 of reaction sequence 3.
Step 8: (S)-Malate => L-Malyl-CoA. Reaction R01256. No gene is listed for this step.
Step 9: L-Malyl-CoA <=> Glyoxylate. Reaction R00473 (mcl1), as in step 10 of reaction sequence 1.
Step 10: Glyoxylate => Glycine. Reaction R00588 (OSB_08310), as in step 2 of reaction sequence 11.

Further reactions
* Crotonoyl-CoA <=> (S)-3-Hydroxybutanoyl-CoA. (S)-3-Hydroxybutanoyl-CoA <=> Crotonoyl-CoA + H2O (R03026, EC 4.2.1.150, 4.2.1.17). Catalysed by short-chain-enoyl-CoA hydratase: echA8_2 (OSB_30670), echA8_3 (OSB_33070); 3-hydroxyacyl-CoA dehydrogenase / enoyl-CoA hydratase / 3-hydroxybutyryl-CoA epimerase: fadJ.
* (S)-3-Hydroxybutanoyl-CoA <=> Acetoacetyl-CoA. (S)-3-Hydroxybutanoyl-CoA + NAD+ <=> Acetoacetyl-CoA + NADH + H+ (R01975, EC 1.1.1.35). Catalysed by 3-hydroxyacyl-CoA dehydrogenase / enoyl-CoA hydratase / 3-hydroxybutyryl-CoA epimerase: fadJ; 3-hydroxyacyl-CoA dehydrogenase: fadB (OSB_11930).
* Pyruvate => Oxaloacetate. ATP + Pyruvate + HCO3- <=> ADP + Orthophosphate + Oxaloacetate (R00344, EC 6.4.1.1). Catalysed by pyruvate carboxylase: cfiB (OSB_10810).
* alpha-D-Glucose => alpha-D-Glucose 6-phosphate. ATP + alpha-D-Glucose <=> ADP + alpha-D-Glucose 6-phosphate (R01786, EC 2.7.1.2). Catalysed by glucokinase: glk_1 (OSB_16000), glk_2 (OSB_25350).
* Glyoxylate + L-Glutamate => 2-Oxoglutarate + Glycine. Glycine + 2-Oxoglutarate <=> Glyoxylate + L-Glutamate (R00372, EC 2.6.1.44). Catalysed by alanine-glyoxylate transaminase / serine-glyoxylate transaminase / serine-pyruvate transaminase: OSB_08310.
* Glyoxylate => Glycine. L-Alanine + Glyoxylate <=> Pyruvate + Glycine (R00369, EC 2.6.1.44). Catalysed by alanine-glyoxylate transaminase / serine-glyoxylate transaminase / serine-pyruvate transaminase: OSB_08310.
* Glycine => Ammonia. Glycine + Tetrahydrofolate + NAD+ <=> 5,10-Methylenetetrahydrofolate + Ammonia + CO2 + NADH + H+ (R01221, EC 1.4.1.27). Catalysed by dihydrolipoyl dehydrogenase: lpd3, lpd.
* Acetate <=> Acetyl phosphate. ATP + Acetate <=> ADP + Acetyl phosphate (R00315, EC 2.7.2.1). Catalysed by acetate kinase: ackA (OSB_27950).
* Acetate => Acetyl-CoA. ATP + Acetate + CoA <=> AMP + Diphosphate + Acetyl-CoA (R00235, EC 6.2.1.1). Catalysed by acetyl-CoA synthetase: acsA_1 (OSB_11810).
* Formate + Tetrahydrofolate => 10-Formyltetrahydrofolate. Tetrahydrofolate + Formate + ATP <=> ADP + Orthophosphate + 10-Formyltetrahydrofolate (R00943, EC 6.3.4.3). Catalysed by formate--tetrahydrofolate ligase: fhs (OSB_07200).
* 10-Formyltetrahydrofolate => 5,10-Methenyltetrahydrofolate. 5,10-Methenyltetrahydrofolate + H2O <=> 10-Formyltetrahydrofolate + H+ (R01655, EC 3.5.4.9). Catalysed by methylenetetrahydrofolate dehydrogenase (NADP+) / methenyltetrahydrofolate cyclohydrolase: folD (OSB_07210).
* 5,10-Methenyltetrahydrofolate => 5,10-Methylenetetrahydrofolate. 5,10-Methylenetetrahydrofolate + NADP+ <=> 5,10-Methenyltetrahydrofolate + NADPH (R01220, EC 1.5.1.5). Catalysed by methylenetetrahydrofolate dehydrogenase (NADP+) / methenyltetrahydrofolate cyclohydrolase: folD.
* 5,10-Methylenetetrahydrofolate => 5-Methyltetrahydrofolate. 5-Methyltetrahydrofolate + NAD+ <=> 5,10-Methylenetetrahydrofolate + NADH + H+ (R07168, EC 1.5.1.54). Catalysed by methylenetetrahydrofolate reductase (NADH): metF (OSB_08380), OSB_14000.
* 3-Oxopropanoate => Acetyl-CoA. 3-Oxopropanoate + CoA + NAD+ <=> Acetyl-CoA + CO2 + NADH + H+ (R00705, EC 1.2.1.18, 1.2.1.27). Catalysed by malonate-semialdehyde dehydrogenase (acetylating) / methylmalonate-semialdehyde dehydrogenase: mmsA (OSB_16990).
* 3-Oxopropanoate => Acetyl-CoA. 3-Oxopropanoate + CoA + NADP+ <=> Acetyl-CoA + CO2 + NADPH + H+ (R00706, EC 1.2.1.18). Catalysed by malonate-semialdehyde dehydrogenase (acetylating) / methylmalonate-semialdehyde dehydrogenase: mmsA.
* Trimethylamine => 2-(Methylthio)ethanesulfonate. Trimethylamine + Coenzyme M <=> 2-(Methylthio)ethanesulfonate + Dimethylamine (R09124, EC 2.1.1.250). Catalysed by trimethylamine---corrinoid protein Co-methyltransferase: OSB_08760, OSB_14120, OSB_16320, OSB_26990.
* 2-Dehydro-3-deoxy-D-gluconate => 2-Dehydro-3-deoxy-6-phospho-D-gluconate. ATP + 2-Dehydro-3-deoxy-D-gluconate <=> ADP + 2-Dehydro-3-deoxy-6-phospho-D-gluconate (R01541, EC 2.7.1.45). Catalysed by 2-dehydro-3-deoxygluconokinase: kdgK_2 (OSB_21280).
* Oxaloacetate => Phosphoenolpyruvate. ATP + Oxaloacetate <=> ADP + Phosphoenolpyruvate + CO2 (R00341, EC 4.1.1.49). Catalysed by phosphoenolpyruvate carboxykinase (ATP): pckA (OSB_02240).
* Dihydrolipoylprotein => Lipoylprotein. Dihydrolipoylprotein + NAD+ <=> Lipoylprotein + NADH + H+ (R03815, EC 1.8.1.4). Catalysed by dihydrolipoyl dehydrogenase: lpd3, lpd.
* D-Ribose 5-phosphate <=> 5-Phospho-alpha-D-ribose 1-diphosphate. ATP + D-Ribose 5-phosphate <=> AMP + 5-Phospho-alpha-D-ribose 1-diphosphate (R01049, EC 2.7.6.1). Catalysed by ribose-phosphate pyrophosphokinase: prs (OSB_06560).
* 2-Oxoglutarate <=> L-Glutamate. L-Glutamate + NADP+ + H2O <=> 2-Oxoglutarate + Ammonia + NADPH + H+ (R00248, EC 1.4.1.3). Catalysed by glutamate dehydrogenase (NAD(P)+): gdhA_1 (OSB_17930), gdhA_2 (OSB_22500).
* (Z)-But-2-ene-1,2,3-tricarboxylate <=> (2S,3R)-3-Hydroxybutane-1,2,3-tricarboxylate. (2S,3R)-3-Hydroxybutane-1,2,3-tricarboxylate <=> (Z)-But-2-ene-1,2,3-tricarboxylate + H2O (R04425, EC 4.2.1.99). Catalysed by aconitate hydratase 2 / 2-methylisocitrate dehydratase: acnB; aconitate hydratase A / 2-methylisocitrate dehydratase: acnA.
* (S)-Malate <=> Acetyl-CoA + Glyoxylate. (S)-Malate + CoA <=> Acetyl-CoA + H2O + Glyoxylate (R00472, EC 2.3.3.9). Catalysed by malate synthase: glcB (OSB_11400).
* Pyruvate => Acetyl-CoA. Pyruvate + CoA + NAD+ <=> Acetyl-CoA + CO2 + NADH + H+ (R00209, EC 1.2.1.104). Catalysed by pyruvate dehydrogenase E1 component subunit alpha: acoA (OSB_19360); pyruvate dehydrogenase E1 component subunit beta: bfmBAB (OSB_19370); pyruvate dehydrogenase E1 component: aceE (OSB_03230); dihydrolipoyl dehydrogenase: lpd3, lpd; pyruvate dehydrogenase E2 component (dihydrolipoyllysine-residue acetyltransferase): pdhC (OSB_19380).
* (S)-3-Hydroxybutanoyl-CoA <=> Acetoacetyl-CoA. (S)-3-Hydroxybutanoyl-CoA + NADP+ <=> Acetoacetyl-CoA + NADPH + H+ (R01976, EC 1.1.1.157). Catalysed by 3-hydroxybutyryl-CoA dehydrogenase: mmgB_1 (OSB_02320), mmgB_2 (OSB_05970), mmgB_3 (OSB_26600).
* 2-Oxoglutarate => Succinyl-CoA. 2-Oxoglutarate + CoA + NAD+ <=> Succinyl-CoA + CO2 + NADH + H+ (R08549, EC 1.2.1.105). Catalysed by 2-oxoglutarate dehydrogenase E1 component: sucA; dihydrolipoyl dehydrogenase: lpd3, lpd; 2-oxoglutarate dehydrogenase E2 component (dihydrolipoamide succinyltransferase): sucB.
* alpha-D-Glucose 6-phosphate <=> beta-D-Fructose 6-phosphate (R02740, EC 5.3.1.9). Catalysed by glucose-6-phosphate isomerase: pgi.
* L-Serine => Ammonia + Pyruvate. L-Serine <=> Pyruvate + Ammonia (R00220, EC 4.3.1.17, 4.3.1.19). Catalysed by L-serine dehydratase: tdcG (OSB_10370); threonine dehydratase: psdht_1 (OSB_00680), tdcB_1 (OSB_02990), tdcB_2 (OSB_24760).
* Formate => CO2. Formate + NAD+ <=> H+ + CO2 + NADH (R00519, EC 1.17.1.9). Catalysed by formate dehydrogenase major subunit: OSB_12170; formate dehydrogenase iron-sulfur subunit: hndC (OSB_12160); formate dehydrogenase subunit delta: OSB_12190; formate dehydrogenase subunit gamma: hndA (OSB_12150).
* Dimethylamine => Methylamine. Dimethylamine + H2O + Electron-transferring flavoprotein <=> Methylamine + Formaldehyde + Reduced electron-transferring flavoprotein (R01588, EC 1.5.8.1). Catalysed by dimethylamine/trimethylamine dehydrogenase: tmd (OSB_15670).
* Trimethylamine => Dimethylamine. Trimethylamine + H2O + Electron-transferring flavoprotein <=> Dimethylamine + Formaldehyde + Reduced electron-transferring flavoprotein (R02511, EC 1.5.8.2). Catalysed by dimethylamine/trimethylamine dehydrogenase: tmd.
* D-Gluconic acid => 6-Phospho-D-gluconate. ATP + D-Gluconic acid <=> ADP + 6-Phospho-D-gluconate (R01737, EC 2.7.1.12). Catalysed by gluconokinase: gntK (OSB_00660).
* Formaldehyde => Formate. S-Formylglutathione + H2O <=> Formate + Glutathione (R00527, EC 3.1.2.12). Catalysed by S-formylglutathione hydrolase: fghA (OSB_01110).
* Formaldehyde => Formate. S-(Hydroxymethyl)glutathione + NAD+ <=> S-Formylglutathione + NADH + H+ (R06983, EC 1.1.1.284). Catalysed by S-(hydroxymethyl)glutathione dehydrogenase / alcohol dehydrogenase: flhA_1 (OSB_01050), OSB_15920.

The pathway described above: Carbon metabolism - Octadecabacter temperatus
KEGG pathway otm01200
Class: Pathway map

Carbon metabolism is the most basic aspect of life. This map presents an overall view of central carbon metabolism, where the number of carbons is shown for each compound denoted by a circle, excluding a cofactor (CoA, CoM, THF, or THMPT) that is replaced by an asterisk. The map contains carbon utilization pathways of glycolysis (map00010), pentose phosphate pathway (map00030), and citrate cycle (map00020), and six known carbon fixation pathways (map00710 and map00720) as well as some pathways of methane metabolism (map00680). The six carbon fixation pathways are: (1) reductive pentose phosphate cycle (Calvin cycle) in plants and cyanobacteria that perform oxygenic photosynthesis, (2) reductive citrate cycle in photosynthetic green sulfur bacteria and some chemolithoautotrophs, (3) 3-hydroxypropionate bi-cycle in photosynthetic green nonsulfur bacteria, two variants of 4-hydroxybutyrate pathways in Crenarchaeota called (4) hydroxypropionate-hydroxybutyrate cycle and (5) dicarboxylate-hydroxybutyrate cycle, and (6) reductive acetyl-CoA pathway in methanogenic bacteria.

Modules complete in this genome
* Serine biosynthesis, glycerate-3P => serine (M00020)
* Cysteine biosynthesis, serine => cysteine (M00021)
* Citrate cycle, first carbon oxidation, oxaloacetate => 2-oxoglutarate (M00010)
* Citrate cycle, second carbon oxidation, 2-oxoglutarate => oxaloacetate (M00011)
* Glycolysis, core module involving three-carbon compounds (M00002)
* Pentose phosphate pathway (Pentose phosphate cycle) (M00004)
* PRPP biosynthesis, ribose-5P => PRPP (M00005)
* Pentose phosphate pathway, oxidative phase, glucose-6P => ribulose-5P (M00006)
* Pentose phosphate pathway, non-oxidative phase, fructose-6P => ribose-5P (M00007)
* Entner-Doudoroff pathway, glucose-6P => glyceraldehyde-3P + pyruvate (M00008)
* Citrate cycle (TCA cycle, Krebs cycle) (M00009)
* Ethylmalonyl pathway (M00373)
* Propanoyl-CoA metabolism, propanoyl-CoA => succinyl-CoA (M00741)
* Pyruvate oxidation, pyruvate => acetyl-CoA (M00307)
* CAM (Crassulacean acid metabolism), light (M00169)
